A KEGG organism pathway
Organism: Novipirellula sp. SH528 (Prokaryotes > Bacteria > Planctomycetota > Novipirellula)
Derived from the reference map by orthology, which does not show that the pathway is active here.
Only part of this genome's gene assignments is listed here.

Reactions
UDP-glucose <=> UDP-alpha-D-galactose (R00291, EC 5.1.3.2). Catalysed by UDP-glucose 4-epimerase: galE (SH528x_006194).

Name of this pathway: Biosynthesis of nucleotide sugars - Novipirellula sp. SH528
KEGG pathway novi01250
Class: Pathway map
